KBase model GCF_000046705.1, a genome-scale metabolic model of Bartonella henselae str. Houston-1: subsystems with one or two reactions
The model file names no subsystems; reactions are grouped by the subsystem or pathway that their identifiers have in BiGG, VMH, KEGG or MetaCyc, so a group may be only a fragment of its pathway.

glycerol-3-phosphate to cytochrome bo oxidase electron transfer
- Glycerol-3-phosphate + Ubiquinone-8 → Glycerone-phosphate + Ubiquinol-8 in the cytosol. sn-glycerol 3-phosphate:ubiquinone-8 oxidoreductase (EC 1.1.5.3, 1.1.99.5), encoded by BH_RS03930.
- Glycerol-3-phosphate + 2-Demethylmenaquinone 8 → Glycerone-phosphate + 2-Demethylmenaquinol 8 in the cytosol. anaerobic glycerol-3-phosphate dehydrogenase (EC 1.1.5.3, 1.1.99.5), encoded by BH_RS03930.

superpathway of (Kdo)2-lipid A biosynthesis
- D-Arabinose5-phosphate ⇌ D-Ribulose5-phosphate in the cytosol. D-arabinose-5-phosphate aldose-ketose-isomerase (EC 5.3.1.13), encoded by BH_RS00870.

(aminomethyl)phosphonate degradation
- H2O + PPi → 2 Phosphate + H+ in the cytosol. diphosphate phosphohydrolase (EC 3.6.1.1), encoded by BH_RS00835.

Polycyclic aromatic hydrocarbon degradation
- NADH + O2 + 2 H+ + 1-Hydroxy-2-naphthoate → H2O + NAD + CO2 + 1,2-Naphthalenediol in the cytosol. 1-hydroxy-2-naphthoate,NADH:oxygen oxidoreductase (2-hydroxylating, decarboxylating) (EC 1.14.13.1, 1.14.13.135), encoded by BH_RS04790.

Transport, Vacuolar
- H2O [cytosol] → H2O [extracellular space]. H2Ot5, no gene assigned.

Inositol phosphate metabolism
- H2O + Inositol 1-phosphate → Phosphate + L-Inositol in the cytosol. 1D-myo-Inositol 1-phosphate phosphohydrolase (EC 3.1.3.25), encoded by BH_RS07505.
- H2O + Inositol 4-phosphate → Phosphate + L-Inositol in the cytosol. 1D-myo-Inositol 4-phosphate phosphohydrolase (EC 3.1.3.25), encoded by BH_RS07505.

Purine and Pyrimidine Biosynthesis
- S-Dihydroorotate + Menaquinone 8 → Orotate + Menaquinol 8 in the cytosol. dihydroorotic acid (menaquinone-8) (EC 1.3.3.1), encoded by BH_RS01890.

Methane metabolism
- H2O + D-fructose-1,6-bisphosphate → Phosphate + D-fructose-6-phosphate in the cytosol. D-Fructose-1,6-bisphosphate 1-phosphohydrolase (EC 3.1.3.11), encoded by BH_RS04875.
- D-fructose-1,6-bisphosphate ⇌ Glycerone-phosphate + Glyceraldehyde3-phosphate in the cytosol. D-fructose-1,6-bisphosphate D-glyceraldehyde-3-phosphate-lyase (glycerone-phosphate-forming) (EC 4.1.2.13), encoded by BH_RS07530.

superpathway of phospholipid biosynthesis I (bacteria)
- Glycerol-3-phosphate + strcoa → CoA + 1-octadecanoyl-sn-glycerol 3-phosphate in the cytosol. acyl-CoA:sn-glycerol-3-phosphate 1-O-acyltransferase (EC 2.3.1.15), encoded by BH_RS03990 and BH_RS03745.

Carbon fixation in photosynthetic organisms
- Sedoheptulose 1,7-bisphosphate ⇌ Glycerone-phosphate + D-Erythrose4-phosphate in the cytosol. Sedoheptulose 1,7-bisphosphate D-glyceraldehyde-3-phosphate-lyase (EC 4.1.2.-, 4.1.2.13), encoded by BH_RS07530.
- D-fructose-6-phosphate + Glyceraldehyde3-phosphate ⇌ D-Xylulose5-phosphate + D-Erythrose4-phosphate in the cytosol. D-Fructose 6-phosphate:D-glyceraldehyde-3-phosphate glycolaldehyde transferase (EC 2.2.1.1), encoded by BH_RS07545.

Peptidoglycan Metabolism
- ATP + NH3 + Undecaprenyl-diphospho-N-acetylmuramoyl-(N-acetylglucosamine)-L-alanyl-D-glutamyl-L-lysyl-D-alanyl-D-alanine → ADP + Phosphate + H+ + Undecaprenyl-diphospho-N-acetylmuramoyl-(N-acetylglucosamine)-L-alanyl-D-glutaminyl-L-lysyl-D-alanyl-D-alanine in the cytosol. Undecaprenyl-diphospho-N-acetylmuramoyl-(N-acetylglucosamine)- (EC 6.3.1.2), encoded by BH_RS04945.

Pentose and glucuronate interconversions
- UTP + Glucose-1-phosphate ⇌ PPi + UDP-glucose in the cytosol. UTP:alpha-D-glucose-1-phosphate uridylyltransferase (EC 2.7.7.9), encoded by BH_RS00865.

superoxide radicals degradation
- 2 H+ + 2 O2- → O2 + H2O2 in the cytosol. Superoxide:superoxide oxidoreductase (EC 1.15.1.1), encoded by BH_RS02275 or BH_RS04195.

superpathway of chorismate metabolism
- H2O + GTP → Formate + H+ + 7,8-Dihydroneopterin 3'-triphosphate in the cytosol. GTP 7,8-8,9-dihydrolase (EC 3.5.4.16), encoded by BH_RS03780.
- 1-4-Dihydroxy-2-naphthoate + Farnesylfarnesylgeraniol → CO2 + PPi + 2-Demethylmenaquinol 8 in the cytosol. 1,4-dihydroxy-2-naphthoate octaprenyltransferase (EC 2.5.1.74), no gene assigned.

Lysine degradation
- 2-Oxo-6-aminocaproate → H2O + H+ + delta1-Piperideine-2-carboxylate in the cytosol. 6-Amino-2-oxohexanoate cyclation, no gene assigned.

Nitrogen metabolism
- H+ + H2CO3 ⇌ H2O + CO2 in the cytosol. carbonate hydro-lyase (carbon-dioxide-forming) (EC 4.2.1.1), encoded by BH_RS08075.

Citric Acid Cycle
- Fumarate + Menaquinol 8 ⇌ Succinate + Menaquinone 8 in the cytosol. fumarate reductase (EC 1.3.99.1), encoded by BH_RS07945 or (BH_RS07950 and BH_RS07955) or (BH_RS07940 and BH_RS07945).
- Fumarate + 2-Demethylmenaquinol 8 ⇌ Succinate + 2-Demethylmenaquinone 8 in the cytosol. fumarate reductase (EC 1.3.99.1), encoded by BH_RS07945 or (BH_RS07950 and BH_RS07955) or (BH_RS07940 and BH_RS07945).

Dioxin degradation
- NADH + O2 + 2 H+ + SALC → H2O + NAD + CO2 + Catechol in the cytosol. salicylate,NADH:oxygen oxidoreductase (1-hydroxylating, decarboxylating) (EC 1.14.13.1), encoded by BH_RS04790.

Oxidoreduction of electron transfer metabolites
- NADH [cytosol] + 4.5 H+ [cytosol] + Ubiquinone-8 [cytosol] ⇌ NAD [cytosol] + 3.5 H+ [extracellular space] + Ubiquinol-8 [cytosol]. NADH dehydrogenase (ubiquinone-8 & 3.5 protons) (EC 1.6.5.3), encoded by BH_RS04340 and BH_RS04375 and BH_RS04335 and BH_RS04325 and BH_RS04380 and BH_RS04360 and BH_RS04385 and BH_RS04370 and BH_RS04330 and BH_RS04320 and BH_RS04345 and BH_RS04355 and BH_RS04350 and BH_RS04365.

ATP biosynthesis
- ADP [cytosol] + Phosphate [cytosol] + 4 H+ [extracellular space] ⇌ H2O [cytosol] + ATP [cytosol] + 3 H+ [cytosol]. F(1)-ATPase (EC 3.6.3.14, 7.1.2.2), encoded by BH_RS07700 and BH_RS02005 and BH_RS07710 and BH_RS07705 and BH_RS07695 and BH_RS07690.

adenosylcobalamin biosynthesis II (aerobic)
- S-Adenosyl-L-methionine + UroporphyrinogenIII ⇌ S-Adenosyl-homocysteine + H+ + Precorrin 1 in the cytosol. S-adenosyl-L-methionine:uroporphyrinogen-III C-methyltransferase (EC 2.1.1.107), encoded by BH_RS06870.
- S-Adenosyl-L-methionine + Precorrin 1 ⇌ S-Adenosyl-homocysteine + Precorrin 2 in the cytosol. S-adenosyl-L-methionine:precorrin-1 C-methyltransferase (EC 2.1.1.107), encoded by BH_RS06870.

D-Alanine metabolism
- L-Alanine ⇌ D-Alanine in the cytosol. alanine racemase (EC 5.1.1.1), encoded by BH_RS06225.
- ATP + 2 D-Alanine → ADP + Phosphate + H+ + Ala-Ala in the cytosol. D-AlanineD-Alanine ligase (ADP-forming) (EC 6.3.2.4), no gene assigned.

aerobic respiration I (cytochrome c)
- Succinate + Ubiquinone-8 ⇌ Fumarate + Ubiquinol-8 in the cytosol. fumarate reductase complex (i.e. FRD, involved in anaerobic respiration, repressed in aerobic respiration) (EC 1.3.5.1, 1.3.99.1), encoded by BH_RS07945 or (BH_RS07950 and BH_RS07955) or (BH_RS07940 and BH_RS07945).

Transport, extracellular
- Phosphate [extracellular space] + 3 Na+ [extracellular space] ⇌ Phosphate [cytosol] + 3 Na+ [cytosol]. phosphate transport in/out via three Na+ symporter (EC 2.A.58.-.-), encoded by BH_RS05600.
- Ca2+ [extracellular space] + H+ [cytosol] → Ca2+ [cytosol] + H+ [extracellular space]. calcium transport in/out via proton antiporter (EC 2.A.19.-.-), no gene assigned.

Carbon fixation pathways in prokaryotes
- Fumarate + FADH2 → FAD + Succinate + H+ in the cytosol. Succinate:(acceptor) oxidoreductase (EC 1.3.99.1), encoded by BH_RS07955 or BH_RS07950 or (BH_RS07940 and BH_RS07945).

Glycerolipid metabolism
- NAD + Glycerol ⇌ NADH + H+ + D-Glyceraldehyde in the cytosol. Glycerol:NAD+ oxidoreductase (EC 1.1.1.-, 1.1.1.1, 1.1.1.21), encoded by BH_RS03650.
- H2O + NAD + D-Glyceraldehyde → NADH + 2 H+ + Glycerate in the cytosol. D-Glyceraldehyde:NAD+ oxidoreductase (EC 1.2.1.3), encoded by BH_RS01865.

superpathway of cytosolic glycolysis (plants), pyruvate dehydrogenase and TCA cycle
- NAD + CoA + 2-Oxoglutarate ⇌ NADH + CO2 + Succinyl-CoA in the cytosol. 2-Oxoglutarate dehydrogenase complex (EC 1.2.1.M9, 1.2.4.2, 1.8.1.4), encoded by BH_RS08320 or BH_RS08310 or BH_RS08315.

Channel-type facilitator
- H+ [extracellular space] + K+ [cytosol] ⇌ H+ [cytosol] + K+ [extracellular space]. potassium transport out via proton antiport (EC 2.A.37.-.-), encoded by BH_RS05655 or BH_RS02900.

Nucleotide Metabolism
- AMP + Triphosphate ⇌ ADP + PPi in the cytosol. adenylate kinase (Inorganic triphosphate), encoded by BH_RS05010.

Aminobenzoate degradation
- H2O + 4-Nitrophenyl phosphate → Phosphate + PNP in the cytosol. 4-Nitrophenyl phosphate phosphohydrolase (EC 3.1.3.1, 3.1.3.2, 3.1.3.41), encoded by BH_RS01400.

superpathway of histidine, purine, and pyrimidine biosynthesis
- S-Dihydroorotate + Ubiquinone-8 → Orotate + Ubiquinol-8 in the cytosol. (S)-dihydroorotate:quinone oxidoreductase (EC 1.3.3.1, 1.3.5.2), encoded by BH_RS01890.

Transport, Outer Membrane Porin
- K+ [extracellular space] ⇌ K+ [cytosol]. Potassium uptake (EC 1.A.1.-.-), encoded by BH_RS05245.

pentose phosphate pathway (oxidative branch) I
- NADP + D-glucose-6-phosphate ⇌ NADPH + H+ + 6-phospho-D-glucono-1-5-lactone in the cytosol. D-glucose-6-phosphate:NADP+ 1-oxidoreductase (EC 1.1.1.363, 1.1.1.49), encoded by BH_RS01910.

L-lysine biosynthesis I
- Pyruvate + L-Aspartate4-semialdehyde → 2 H2O + H+ + Dihydrodipicolinate in the cytosol. L-Aspartate-4-semialdehyde hydro-lyase (adding pyruvate and cyclizing) (EC 4.2.1.52), no gene assigned.

L-leucine degradation I
- NAD + CoA + 4MOP → NADH + CO2 + Isovaleryl-CoA in the cytosol. 4-methyl-2-oxopentanoate:NAD+ oxidoreductase (CoA-mehtylpropanoylating) (EC 1.2.1.25), no gene assigned.

long-chain fatty acid activation
- ATP + CoA + Myristic acid → PPi + AMP + H+ + Myristoyl-CoA in the cytosol. acyl-coenzyme A ligase (EC 6.2.1.3), no gene assigned.

L-isoleucine degradation I
- NAD + CoA + 3MOP → NADH + CO2 + 2-Methylbutyryl-CoA in the cytosol. (S)-3-methyl-2-oxopentanoate:NAD+ 2-oxidoreductase (CoA-methylbutanoylating) (EC 1.2.1.-, 1.2.1.25), no gene assigned.

Teichoic acid biosynthesis
- Isopentenyldiphosphate + all-trans-Hexaprenyl diphosphate → PPi + H+ + all-trans-Heptaprenyl diphosphate in the cytosol. trans-hexaprenyltranstransferase (EC 2.5.1.-, 2.5.1.30), no gene assigned.

Valine, leucine, and isoleucine metabolism
- NAD + 2-Isopropylmalate → NADH + CO2 + 4MOP in the cytosol. 3-isopropylmalate dehydrogenase, no gene assigned.

Fructose and mannose metabolism
- Glycerone-phosphate + D-Glyceraldehyde → D-fructose-1-phosphate in the cytosol. D-Fructose 1-phosphate D-glyceraldehyde-3-phosphate-lyase (EC 4.1.2.13), no gene assigned.

Lipids
- 12 NADPH + Acetyl-CoA + 17 H+ + 6 Malonyl-CoA → 5 H2O + 12 NADP + 7 CoA + 6 CO2 + Myristic acid in the cytosol. b-ketoacyl synthetase (n-C14:0), no gene assigned.

Lipid A-core biosynthesis (E. coli K-12)
- 3 H+ + kdo2-lipid a + ADP-L-glycero-D-manno-heptose → ADP + heptosyl-kdo2-lipidA in the cytosol. heptosyltransferase I (LPS core synthesis) (EC 2.4.-.-), no gene assigned.
- ADP-L-glycero-D-manno-heptose + heptosyl-kdo2-lipidA → ADP + heptosyl-heptosyl-kdo2-lipidA in the cytosol. heptosyltransferase II (LPS core synthesis) (EC 2.-.-.-), no gene assigned.

Threonine and Lysine Metabolism
- NADPH + NH3 + 2 H+ + tetrahydrodipicolinate → NADP + meso-2,6-Diaminopimelate in the cytosol. diaminopimelate dehydrogenase, no gene assigned.

Fatty acid synthesis
- 16 NADPH + 15 H+ + Acetoacetyl-ACP + 7 Malonyl-acyl-carrierprotein- → 8 H2O + 16 NADP + 7 CO2 + 7 ACP + Octadecanoyl-ACP in the cytosol. Fatty acid biosynthesis (n-C18:0), no gene assigned.

Sulfur metabolism
- NH3 + H+ + 2-Oxobutyrate + H2S → H2O + Homocysteine in the cytosol. L-homocysteine hydrogen-sulfide-lyase (deaminating; 2-oxobutanoate-forming) (EC 4.4.1.2), no gene assigned.

Phenylalanine metabolism
- L-Glutamate + Phenylpyruvate → 2-Oxoglutarate + L-Phenylalanine in the cytosol. L-Phenylalanine:2-oxoglutarate aminotransferase (EC 2.6.1.1, 2.6.1.5, 2.6.1.57), no gene assigned.